C5-Branched dibasic acid metabolism in Escherichia coli O44:H18 (strain 042 / EAEC)
Subsystem of Path2Models BMID000000142454, a genome-scale metabolic model of Escherichia coli O44:H18 (strain 042 / EAEC). It holds 11 reactions and 22 genes.
The model assigns no subsystems; reactions are grouped by the KEGG pathway of their KEGG reaction, so a group may be only a fragment of its pathway. Arrows are two-way because the pipeline did not curate directions.

1. R03898, EC 4.2.1.35
   H2O + citraconate(2-) ⇌ D-erythro-3-methylmalate(2-)  (intracellular)
   Genes: EC042_0074 or EC042_0075

2. (2R,3S)-3-methylmalate:NAD+ oxidoreductase, EC 1.1.1.85, 1.1.1.n5
   NADH(2-) + CO(2) + 2-oxobutanoate ⇌ D-erythro-3-methylmalate(2-) + NAD(+)  (intracellular)
   Genes: EC042_0076

3. (R)-2-Methylmalate hydro-lyase, EC 4.2.1.35
   H2O + citraconate(2-) ⇌ D-citramalate(2-)  (intracellular)
   Genes: EC042_0074 or EC042_0075

4. pyruvate:pyruvate acetaldehydetransferase (decarboxylating), EC 2.2.1.6, 4.1.3.18
   H(+) + 2 pyruvate ⇌ CO(2) + 2-acetyllactate  (intracellular)
   Genes: EC042_0079 or EC042_0080 or EC042_4025 or EC042_4026 or EC042_4146 or EC042_4147 or MetaCyc_GCV7_79_MONOMER or MetaCyc_GCV7_80_MONOMER or MetaCyc_GCV7_4071_MONOMER or MetaCyc_GCV7_4072_MONOMER or MetaCyc_GCV7_4199_MONOMER or MetaCyc_GCV7_4200_MONOMER

5. methyloxaloacetate carboxy-lyase (2-oxobutanoate-forming), EC 1.1.1.n5, 4.1.1.3
   H(+) + 2-methyl-3-oxosuccinate(2-) ⇌ CO(2) + 2-oxobutanoate  (intracellular)

6. Itaconate:CoA ligase (ADP-forming), EC 6.2.1.5
   CoA + itaconate(2-) + ATP ⇌ itaconyl-CoA(5-) + ADP + phosphate  (intracellular)
   Genes: EC042_0745 or EC042_0746

7. (2S)-2-hydroxy-2-methylbutanedioate pyruvate-lyase (acetate-forming), EC 4.1.3.22
   pyruvate + acetate ⇌ L-citramalate(2-)  (intracellular)

8. (S)-2-Methylmalate hydro-lyase, EC 4.2.1.34
   L-citramalate(2-) ⇌ mesaconate + H2O  (intracellular)

9. L-threo-3-Methylaspartate ammonia-lyase, EC 4.3.1.2
   mesaconate + NH4(+) ⇌ threo-3-methyl-L-aspartate(1-)  (intracellular)
   Genes: EC042_0753 or MetaCyc_GCV7_755_MONOMER

10. L-threo-3-Methylaspartate carboxy-aminomethylmutase, EC 5.4.99.1
   L-glutamate ⇌ threo-3-methyl-L-aspartate(1-)  (intracellular)
   Genes: MetaCyc_GCV7_756_MONOMER or MetaCyc_GCV7_757_MONOMER or MetaCyc_GCV7_758_MONOMER

11. R04269
   H(+) + threo-3-methyl-L-aspartate(1-) + 2-oxoglutarate ⇌ H(+) + 2-methyl-3-oxosuccinate(2-) + L-glutamate  (intracellular)